# Fatty acid metabolism - Stutzerimonas degradans
KEGG pathway sdeg01212
Organism: Stutzerimonas degradans (Prokaryotes > Bacteria > other Gammaproteobacteria > Stutzerimonas)
Genes are placed on KEGG's reference pathway by orthology. The organism may not use every step.
Class: Pathway map

## Fatty acid biosynthesis, elongation (module M00083, complete in this genome)
(1) Acetyl-[acyl-carrier protein] + Malonyl-[acyl-carrier protein] => Acetoacetyl-[acp]. Acetyl-[acyl-carrier protein] + Malonyl-[acyl-carrier protein] <=> Acetoacetyl-[acp] + CO2 + Acyl-carrier protein (R04355, EC 2.3.1.179, 2.3.1.41). Catalysed by 3-oxoacyl-[acyl-carrier-protein] synthase I: fabB (GOM96_03720); 3-oxoacyl-[acyl-carrier-protein] synthase II: fabF (GOM96_05070).
(2) Acetoacetyl-[acp] => (3R)-3-Hydroxybutanoyl-[acyl-carrier protein]. (3R)-3-Hydroxybutanoyl-[acyl-carrier protein] + NADP+ <=> Acetoacetyl-[acp] + NADPH + H+ (R04533, EC 1.1.1.100). Catalysed by 3-oxoacyl-[acyl-carrier protein] reductase: GOM96_01455, fabG (GOM96_05080), GOM96_06375.
(3) (3R)-3-Hydroxybutanoyl-[acyl-carrier protein] => But-2-enoyl-[acyl-carrier protein]. (3R)-3-Hydroxybutanoyl-[acyl-carrier protein] <=> But-2-enoyl-[acyl-carrier protein] + H2O (R04428, EC 4.2.1.59). Catalysed by 3-hydroxyacyl-[acyl-carrier protein] dehydratase / trans-2-decenoyl-[acyl-carrier protein] isomerase: fabA (GOM96_03715); 3-hydroxyacyl-[acyl-carrier-protein] dehydratase: fabZ (GOM96_17725).
(4) But-2-enoyl-[acyl-carrier protein] => Butyryl-[acp]. Butyryl-[acp] + NAD+ <=> But-2-enoyl-[acyl-carrier protein] + NADH + H+ (R04429, EC 1.3.1.9). Catalysed by enoyl-[acyl-carrier protein] reductase I: GOM96_02470. Alternatively: Butyryl-[acp] + NADP+ <=> But-2-enoyl-[acyl-carrier protein] + NADPH + H+ (R04430, EC 1.3.1.10). Catalysed by enoyl-[acyl-carrier protein] reductase I: GOM96_02470.
(5) Butyryl-[acp] + Malonyl-[acyl-carrier protein] => 3-Oxohexanoyl-[acp]. Butyryl-[acp] + Malonyl-[acyl-carrier protein] <=> 3-Oxohexanoyl-[acp] + CO2 + Acyl-carrier protein (R04952, EC 2.3.1.179, 2.3.1.41). Catalysed by 3-oxoacyl-[acyl-carrier-protein] synthase I: fabB; 3-oxoacyl-[acyl-carrier-protein] synthase II: fabF.
(6) 3-Oxohexanoyl-[acp] => (3R)-3-Hydroxyhexanoyl-[acyl-carrier protein]. (3R)-3-Hydroxyhexanoyl-[acyl-carrier protein] + NADP+ <=> 3-Oxohexanoyl-[acp] + NADPH + H+ (R04953, EC 1.1.1.100). Catalysed by 3-oxoacyl-[acyl-carrier protein] reductase: GOM96_01455, fabG, GOM96_06375.
(7) (3R)-3-Hydroxyhexanoyl-[acyl-carrier protein] => trans-Hex-2-enoyl-[acp]. (3R)-3-Hydroxyhexanoyl-[acyl-carrier protein] <=> trans-Hex-2-enoyl-[acp] + H2O (R04954, EC 4.2.1.59). Catalysed by 3-hydroxyacyl-[acyl-carrier protein] dehydratase / trans-2-decenoyl-[acyl-carrier protein] isomerase: fabA; 3-hydroxyacyl-[acyl-carrier-protein] dehydratase: fabZ.
(8) trans-Hex-2-enoyl-[acp] => Hexanoyl-[acp]. Hexanoyl-[acp] + NAD+ <=> trans-Hex-2-enoyl-[acp] + NADH + H+ (R04955, EC 1.3.1.9). Catalysed by enoyl-[acyl-carrier protein] reductase I: GOM96_02470. Alternatively: Hexanoyl-[acp] + NADP+ <=> trans-Hex-2-enoyl-[acp] + NADPH + H+ (R04956, EC 1.3.1.10). Catalysed by enoyl-[acyl-carrier protein] reductase I: GOM96_02470.
(9) Hexanoyl-[acp] + Malonyl-[acyl-carrier protein] => 3-Oxooctanoyl-[acp]. Hexanoyl-[acp] + Malonyl-[acyl-carrier protein] <=> 3-Oxooctanoyl-[acp] + CO2 + Acyl-carrier protein (R04957, EC 2.3.1.179, 2.3.1.41). Catalysed by 3-oxoacyl-[acyl-carrier-protein] synthase I: fabB; 3-oxoacyl-[acyl-carrier-protein] synthase II: fabF.
(10) 3-Oxooctanoyl-[acp] => (3R)-3-Hydroxyoctanoyl-[acyl-carrier protein]. (3R)-3-Hydroxyoctanoyl-[acyl-carrier protein] + NADP+ <=> 3-Oxooctanoyl-[acp] + NADPH + H+ (R04536, EC 1.1.1.100). Catalysed by 3-oxoacyl-[acyl-carrier protein] reductase: GOM96_01455, fabG, GOM96_06375.
(11) (3R)-3-Hydroxyoctanoyl-[acyl-carrier protein] => trans-Oct-2-enoyl-[acp]. (3R)-3-Hydroxyoctanoyl-[acyl-carrier protein] <=> trans-Oct-2-enoyl-[acp] + H2O (R04537, EC 4.2.1.59). Catalysed by 3-hydroxyacyl-[acyl-carrier protein] dehydratase / trans-2-decenoyl-[acyl-carrier protein] isomerase: fabA; 3-hydroxyacyl-[acyl-carrier-protein] dehydratase: fabZ.
(12) trans-Oct-2-enoyl-[acp] => Octanoyl-[acp]. Octanoyl-[acp] + NAD+ <=> trans-Oct-2-enoyl-[acp] + NADH + H+ (R04958, EC 1.3.1.9). Catalysed by enoyl-[acyl-carrier protein] reductase I: GOM96_02470. Alternatively: Octanoyl-[acp] + NADP+ <=> trans-Oct-2-enoyl-[acp] + NADPH + H+ (R04959, EC 1.3.1.10). Catalysed by enoyl-[acyl-carrier protein] reductase I: GOM96_02470.
(13) Octanoyl-[acp] + Malonyl-[acyl-carrier protein] => 3-Oxodecanoyl-[acp]. Octanoyl-[acp] + Malonyl-[acyl-carrier protein] <=> 3-Oxodecanoyl-[acp] + CO2 + Acyl-carrier protein (R04960, EC 2.3.1.179, 2.3.1.41). Catalysed by 3-oxoacyl-[acyl-carrier-protein] synthase I: fabB; 3-oxoacyl-[acyl-carrier-protein] synthase II: fabF.
(14) 3-Oxodecanoyl-[acp] => (3R)-3-Hydroxydecanoyl-[acyl-carrier protein]. (3R)-3-Hydroxydecanoyl-[acyl-carrier protein] + NADP+ <=> 3-Oxodecanoyl-[acp] + NADPH (R04534, EC 1.1.1.100). Catalysed by 3-oxoacyl-[acyl-carrier protein] reductase: GOM96_01455, fabG, GOM96_06375.
(15) (3R)-3-Hydroxydecanoyl-[acyl-carrier protein] => trans-Dec-2-enoyl-[acp]. (3R)-3-Hydroxydecanoyl-[acyl-carrier protein] <=> trans-Dec-2-enoyl-[acp] + H2O (R04535, EC 4.2.1.59). Catalysed by 3-hydroxyacyl-[acyl-carrier protein] dehydratase / trans-2-decenoyl-[acyl-carrier protein] isomerase: fabA; 3-hydroxyacyl-[acyl-carrier-protein] dehydratase: fabZ.
(16) trans-Dec-2-enoyl-[acp] => Decanoyl-[acp]. Decanoyl-[acp] + NAD+ <=> trans-Dec-2-enoyl-[acp] + NADH + H+ (R04961, EC 1.3.1.9). Catalysed by enoyl-[acyl-carrier protein] reductase I: GOM96_02470. Alternatively: Decanoyl-[acp] + NADP+ <=> trans-Dec-2-enoyl-[acp] + NADPH + H+ (R04962, EC 1.3.1.10). Catalysed by enoyl-[acyl-carrier protein] reductase I: GOM96_02470.
(17) Decanoyl-[acp] + Malonyl-[acyl-carrier protein] => 3-Oxododecanoyl-[acp]. Decanoyl-[acp] + Malonyl-[acyl-carrier protein] <=> 3-Oxododecanoyl-[acp] + CO2 + Acyl-carrier protein (R04963, EC 2.3.1.179, 2.3.1.41). Catalysed by 3-oxoacyl-[acyl-carrier-protein] synthase I: fabB; 3-oxoacyl-[acyl-carrier-protein] synthase II: fabF.
(18) 3-Oxododecanoyl-[acp] => (3R)-3-Hydroxydodecanoyl-[acyl-carrier protein]. (3R)-3-Hydroxydodecanoyl-[acyl-carrier protein] + NADP+ <=> 3-Oxododecanoyl-[acp] + NADPH + H+ (R04964, EC 1.1.1.100). Catalysed by 3-oxoacyl-[acyl-carrier protein] reductase: GOM96_01455, fabG, GOM96_06375.
(19) (3R)-3-Hydroxydodecanoyl-[acyl-carrier protein] => trans-Dodec-2-enoyl-[acp]. (3R)-3-Hydroxydodecanoyl-[acyl-carrier protein] <=> trans-Dodec-2-enoyl-[acp] + H2O (R04965, EC 4.2.1.59). Catalysed by 3-hydroxyacyl-[acyl-carrier protein] dehydratase / trans-2-decenoyl-[acyl-carrier protein] isomerase: fabA; 3-hydroxyacyl-[acyl-carrier-protein] dehydratase: fabZ.
(20) trans-Dodec-2-enoyl-[acp] => Dodecanoyl-[acyl-carrier protein]. Dodecanoyl-[acyl-carrier protein] + NAD+ <=> trans-Dodec-2-enoyl-[acp] + NADH + H+ (R04724, EC 1.3.1.9). Catalysed by enoyl-[acyl-carrier protein] reductase I: GOM96_02470. Alternatively: Dodecanoyl-[acyl-carrier protein] + NADP+ <=> trans-Dodec-2-enoyl-[acp] + NADPH + H+ (R04725, EC 1.3.1.10). Catalysed by enoyl-[acyl-carrier protein] reductase I: GOM96_02470.
(21) Dodecanoyl-[acyl-carrier protein] + Malonyl-[acyl-carrier protein] => 3-Oxotetradecanoyl-[acp]. Dodecanoyl-[acyl-carrier protein] + Malonyl-[acyl-carrier protein] <=> 3-Oxotetradecanoyl-[acp] + CO2 + Acyl-carrier protein (R04726, EC 2.3.1.179, 2.3.1.41). Catalysed by 3-oxoacyl-[acyl-carrier-protein] synthase I: fabB; 3-oxoacyl-[acyl-carrier-protein] synthase II: fabF.
(22) 3-Oxotetradecanoyl-[acp] => (3R)-3-Hydroxytetradecanoyl-[acyl-carrier protein]. (3R)-3-Hydroxytetradecanoyl-[acyl-carrier protein] + NADP+ <=> 3-Oxotetradecanoyl-[acp] + NADPH + H+ (R04566, EC 1.1.1.100). Catalysed by 3-oxoacyl-[acyl-carrier protein] reductase: GOM96_01455, fabG, GOM96_06375.
(23) (3R)-3-Hydroxytetradecanoyl-[acyl-carrier protein] => trans-Tetradec-2-enoyl-[acp]. (3R)-3-Hydroxytetradecanoyl-[acyl-carrier protein] <=> trans-Tetradec-2-enoyl-[acp] + H2O (R04568, EC 4.2.1.59). Catalysed by 3-hydroxyacyl-[acyl-carrier protein] dehydratase / trans-2-decenoyl-[acyl-carrier protein] isomerase: fabA; 3-hydroxyacyl-[acyl-carrier-protein] dehydratase: fabZ.
(24) trans-Tetradec-2-enoyl-[acp] => Tetradecanoyl-[acp]. Tetradecanoyl-[acp] + NAD+ <=> trans-Tetradec-2-enoyl-[acp] + NADH + H+ (R04966, EC 1.3.1.9). Catalysed by enoyl-[acyl-carrier protein] reductase I: GOM96_02470. Alternatively: Tetradecanoyl-[acp] + NADP+ <=> trans-Tetradec-2-enoyl-[acp] + NADPH + H+ (R04967, EC 1.3.1.10). Catalysed by enoyl-[acyl-carrier protein] reductase I: GOM96_02470.
(25) Tetradecanoyl-[acp] + Malonyl-[acyl-carrier protein] => 3-Oxohexadecanoyl-[acp]. Tetradecanoyl-[acp] + Malonyl-[acyl-carrier protein] <=> 3-Oxohexadecanoyl-[acp] + CO2 + Acyl-carrier protein (R04968, EC 2.3.1.179, 2.3.1.41). Catalysed by 3-oxoacyl-[acyl-carrier-protein] synthase I: fabB; 3-oxoacyl-[acyl-carrier-protein] synthase II: fabF.
(26) 3-Oxohexadecanoyl-[acp] => (3R)-3-Hydroxypalmitoyl-[acyl-carrier protein]. (3R)-3-Hydroxypalmitoyl-[acyl-carrier protein] + NADP+ <=> 3-Oxohexadecanoyl-[acp] + NADPH + H+ (R04543, EC 1.1.1.100). Catalysed by 3-oxoacyl-[acyl-carrier protein] reductase: GOM96_01455, fabG, GOM96_06375.
(27) (3R)-3-Hydroxypalmitoyl-[acyl-carrier protein] => trans-Hexadec-2-enoyl-[acp]. (3R)-3-Hydroxypalmitoyl-[acyl-carrier protein] <=> trans-Hexadec-2-enoyl-[acp] + H2O (R04544, EC 4.2.1.59). Catalysed by 3-hydroxyacyl-[acyl-carrier protein] dehydratase / trans-2-decenoyl-[acyl-carrier protein] isomerase: fabA; 3-hydroxyacyl-[acyl-carrier-protein] dehydratase: fabZ.
(28) trans-Hexadec-2-enoyl-[acp] => Hexadecanoyl-[acp]. Hexadecanoyl-[acp] + NAD+ <=> trans-Hexadec-2-enoyl-[acp] + NADH + H+ (R04969, EC 1.3.1.9). Catalysed by enoyl-[acyl-carrier protein] reductase I: GOM96_02470. Alternatively: Hexadecanoyl-[acp] + NADP+ <=> trans-Hexadec-2-enoyl-[acp] + NADPH + H+ (R04970, EC 1.3.1.10). Catalysed by enoyl-[acyl-carrier protein] reductase I: GOM96_02470.

## beta-Oxidation (module M00087, complete in this genome)
(1) Palmitoyl-CoA => trans-Hexadec-2-enoyl-CoA. Palmitoyl-CoA + FAD <=> trans-Hexadec-2-enoyl-CoA + FADH2 (R01279, EC 1.3.8.7, 1.3.99.-). Catalysed by acyl-CoA dehydrogenase: GOM96_01055, GOM96_03890, GOM96_14230; acyl-CoA dehydrogenase: GOM96_17425.
(2) trans-Hexadec-2-enoyl-CoA <=> (S)-3-Hydroxyhexadecanoyl-CoA. (S)-3-Hydroxyhexadecanoyl-CoA <=> trans-Hexadec-2-enoyl-CoA + H2O (R04738, EC 4.2.1.17). Catalysed by enoyl-CoA hydratase: GOM96_00600, GOM96_01650; 3-hydroxyacyl-CoA dehydrogenase / enoyl-CoA hydratase / 3-hydroxybutyryl-CoA epimerase / enoyl-CoA isomerase: fadB (GOM96_18190).
(3) (S)-3-Hydroxyhexadecanoyl-CoA <=> 3-Oxopalmitoyl-CoA. (S)-3-Hydroxyhexadecanoyl-CoA + NAD+ <=> 3-Oxopalmitoyl-CoA + NADH + H+ (R04737, EC 1.1.1.35). Catalysed by 3-hydroxyacyl-CoA dehydrogenase / enoyl-CoA hydratase / 3-hydroxybutyryl-CoA epimerase / enoyl-CoA isomerase: fadB; 3-hydroxyacyl-CoA dehydrogenase: GOM96_09920.
(4) 3-Oxopalmitoyl-CoA <=> Tetradecanoyl-CoA + Acetyl-CoA. Tetradecanoyl-CoA + Acetyl-CoA <=> CoA + 3-Oxopalmitoyl-CoA (R03991, EC 2.3.1.16). Catalysed by acetyl-CoA acyltransferase: GOM96_03960, fadA (GOM96_18195).
(5) Tetradecanoyl-CoA => trans-Tetradec-2-enoyl-CoA. Tetradecanoyl-CoA + FAD <=> trans-Tetradec-2-enoyl-CoA + FADH2 (R03990, EC 1.3.8.7, 1.3.99.-). Catalysed by acyl-CoA dehydrogenase: GOM96_01055, GOM96_03890, GOM96_14230; acyl-CoA dehydrogenase: GOM96_17425.
(6) trans-Tetradec-2-enoyl-CoA <=> (S)-3-Hydroxytetradecanoyl-CoA. (S)-3-Hydroxytetradecanoyl-CoA <=> trans-Tetradec-2-enoyl-CoA + H2O (R04740, EC 4.2.1.17). Catalysed by enoyl-CoA hydratase: GOM96_00600, GOM96_01650; 3-hydroxyacyl-CoA dehydrogenase / enoyl-CoA hydratase / 3-hydroxybutyryl-CoA epimerase / enoyl-CoA isomerase: fadB.
(7) (S)-3-Hydroxytetradecanoyl-CoA <=> 3-Oxotetradecanoyl-CoA. (S)-3-Hydroxytetradecanoyl-CoA + NAD+ <=> 3-Oxotetradecanoyl-CoA + NADH (R04739, EC 1.1.1.35). Catalysed by 3-hydroxyacyl-CoA dehydrogenase / enoyl-CoA hydratase / 3-hydroxybutyryl-CoA epimerase / enoyl-CoA isomerase: fadB; 3-hydroxyacyl-CoA dehydrogenase: GOM96_09920.
(8) 3-Oxotetradecanoyl-CoA <=> Lauroyl-CoA + Acetyl-CoA. Lauroyl-CoA + Acetyl-CoA <=> CoA + 3-Oxotetradecanoyl-CoA (R03858, EC 2.3.1.16). Catalysed by acetyl-CoA acyltransferase: GOM96_03960, fadA.
(9) Lauroyl-CoA => 2-trans-Dodecenoyl-CoA. Lauroyl-CoA + FAD <=> 2-trans-Dodecenoyl-CoA + FADH2 (R03857, EC 1.3.8.7, 1.3.99.-). Catalysed by acyl-CoA dehydrogenase: GOM96_01055, GOM96_03890, GOM96_14230; acyl-CoA dehydrogenase: GOM96_17425.
(10) 2-trans-Dodecenoyl-CoA <=> (S)-3-Hydroxydodecanoyl-CoA. (S)-3-Hydroxydodecanoyl-CoA <=> 2-trans-Dodecenoyl-CoA + H2O (R04170, EC 4.2.1.17). Catalysed by enoyl-CoA hydratase: GOM96_00600, GOM96_01650; 3-hydroxyacyl-CoA dehydrogenase / enoyl-CoA hydratase / 3-hydroxybutyryl-CoA epimerase / enoyl-CoA isomerase: fadB.
(11) (S)-3-Hydroxydodecanoyl-CoA <=> 3-Oxododecanoyl-CoA. (S)-3-Hydroxydodecanoyl-CoA + NAD+ <=> 3-Oxododecanoyl-CoA + NADH + H+ (R04741, EC 1.1.1.35). Catalysed by 3-hydroxyacyl-CoA dehydrogenase / enoyl-CoA hydratase / 3-hydroxybutyryl-CoA epimerase / enoyl-CoA isomerase: fadB; 3-hydroxyacyl-CoA dehydrogenase: GOM96_09920.
(12) 3-Oxododecanoyl-CoA <=> Decanoyl-CoA + Acetyl-CoA. Decanoyl-CoA + Acetyl-CoA <=> CoA + 3-Oxododecanoyl-CoA (R04742, EC 2.3.1.16). Catalysed by acetyl-CoA acyltransferase: GOM96_03960, fadA.
(13) Decanoyl-CoA => trans-Dec-2-enoyl-CoA. Decanoyl-CoA + FAD <=> trans-Dec-2-enoyl-CoA + FADH2 (R04754, EC 1.3.8.7, 1.3.99.-). Catalysed by acyl-CoA dehydrogenase: GOM96_01055, GOM96_03890, GOM96_14230; acyl-CoA dehydrogenase: GOM96_17425.
(14) trans-Dec-2-enoyl-CoA <=> (S)-Hydroxydecanoyl-CoA. (S)-Hydroxydecanoyl-CoA <=> trans-Dec-2-enoyl-CoA + H2O (R04744, EC 4.2.1.17). Catalysed by enoyl-CoA hydratase: GOM96_00600, GOM96_01650; 3-hydroxyacyl-CoA dehydrogenase / enoyl-CoA hydratase / 3-hydroxybutyryl-CoA epimerase / enoyl-CoA isomerase: fadB.
(15) (S)-Hydroxydecanoyl-CoA <=> 3-Oxodecanoyl-CoA. (S)-Hydroxydecanoyl-CoA + NAD+ <=> 3-Oxodecanoyl-CoA + NADH + H+ (R04743, EC 1.1.1.35). Catalysed by 3-hydroxyacyl-CoA dehydrogenase: GOM96_09920.
(16) 3-Oxodecanoyl-CoA <=> Octanoyl-CoA + Acetyl-CoA. Octanoyl-CoA + Acetyl-CoA <=> CoA + 3-Oxodecanoyl-CoA (R03778, EC 2.3.1.16). Catalysed by acetyl-CoA acyltransferase: GOM96_03960, fadA.
(17) Octanoyl-CoA => trans-Oct-2-enoyl-CoA. Octanoyl-CoA + FAD <=> trans-Oct-2-enoyl-CoA + FADH2 (R03777, EC 1.3.8.7, 1.3.99.-). Catalysed by acyl-CoA dehydrogenase: GOM96_01055, GOM96_03890, GOM96_14230; acyl-CoA dehydrogenase: GOM96_17425.
(18) trans-Oct-2-enoyl-CoA <=> (S)-3-Hydroxyoctanoyl-CoA. (S)-3-Hydroxyoctanoyl-CoA <=> trans-Oct-2-enoyl-CoA + H2O (R04746, EC 4.2.1.17). Catalysed by enoyl-CoA hydratase: GOM96_00600, GOM96_01650; 3-hydroxyacyl-CoA dehydrogenase / enoyl-CoA hydratase / 3-hydroxybutyryl-CoA epimerase / enoyl-CoA isomerase: fadB.
(19) (S)-3-Hydroxyoctanoyl-CoA <=> 3-Oxooctanoyl-CoA. (S)-3-Hydroxyoctanoyl-CoA + NAD+ <=> 3-Oxooctanoyl-CoA + NADH + H+ (R04745, EC 1.1.1.35). Catalysed by 3-hydroxyacyl-CoA dehydrogenase / enoyl-CoA hydratase / 3-hydroxybutyryl-CoA epimerase / enoyl-CoA isomerase: fadB; 3-hydroxyacyl-CoA dehydrogenase: GOM96_09920.
(20) 3-Oxooctanoyl-CoA <=> Hexanoyl-CoA + Acetyl-CoA. Hexanoyl-CoA + Acetyl-CoA <=> CoA + 3-Oxooctanoyl-CoA (R04747, EC 2.3.1.16). Catalysed by acetyl-CoA acyltransferase: GOM96_03960, fadA.
(21) Hexanoyl-CoA => trans-Hex-2-enoyl-CoA. Hexanoyl-CoA + FAD <=> trans-Hex-2-enoyl-CoA + FADH2 (R04751, EC 1.3.8.1, 1.3.8.7, 1.3.99.-). Catalysed by butyryl-CoA dehydrogenase: GOM96_18165; acyl-CoA dehydrogenase: GOM96_01055, GOM96_03890, GOM96_14230; acyl-CoA dehydrogenase: GOM96_17425.
(22) trans-Hex-2-enoyl-CoA <=> (S)-Hydroxyhexanoyl-CoA. (S)-Hydroxyhexanoyl-CoA <=> trans-Hex-2-enoyl-CoA + H2O (R04749, EC 4.2.1.17). Catalysed by enoyl-CoA hydratase: GOM96_00600, GOM96_01650; 3-hydroxyacyl-CoA dehydrogenase / enoyl-CoA hydratase / 3-hydroxybutyryl-CoA epimerase / enoyl-CoA isomerase: fadB.
(23) (S)-Hydroxyhexanoyl-CoA <=> 3-Oxohexanoyl-CoA. (S)-Hydroxyhexanoyl-CoA + NAD+ <=> 3-Oxohexanoyl-CoA + NADH + H+ (R04748, EC 1.1.1.35). Catalysed by 3-hydroxyacyl-CoA dehydrogenase / enoyl-CoA hydratase / 3-hydroxybutyryl-CoA epimerase / enoyl-CoA isomerase: fadB; 3-hydroxyacyl-CoA dehydrogenase: GOM96_09920.
(24) 3-Oxohexanoyl-CoA <=> Butanoyl-CoA + Acetyl-CoA. Acetyl-CoA + Butanoyl-CoA <=> CoA + 3-Oxohexanoyl-CoA (R01177, EC 2.3.1.16, 2.3.1.9). Catalysed by acetyl-CoA C-acetyltransferase: GOM96_01445, GOM96_01465, GOM96_01785, GOM96_06630, GOM96_18160; acetyl-CoA acyltransferase: GOM96_03960, fadA.
(25) Butanoyl-CoA <=> Crotonoyl-CoA. Butanoyl-CoA + FAD <=> FADH2 + Crotonoyl-CoA (R01175, EC 1.3.8.1, 1.3.8.7, 1.3.99.-). Catalysed by butyryl-CoA dehydrogenase: GOM96_18165; acyl-CoA dehydrogenase: GOM96_01055, GOM96_03890, GOM96_14230; acyl-CoA dehydrogenase: GOM96_17425.
(26) Crotonoyl-CoA <=> (S)-3-Hydroxybutanoyl-CoA. (S)-3-Hydroxybutanoyl-CoA <=> Crotonoyl-CoA + H2O (R03026, EC 4.2.1.17). Catalysed by enoyl-CoA hydratase: GOM96_00600, GOM96_01650; 3-hydroxyacyl-CoA dehydrogenase / enoyl-CoA hydratase / 3-hydroxybutyryl-CoA epimerase / enoyl-CoA isomerase: fadB.
(27) (S)-3-Hydroxybutanoyl-CoA <=> Acetoacetyl-CoA. (S)-3-Hydroxybutanoyl-CoA + NAD+ <=> Acetoacetyl-CoA + NADH + H+ (R01975, EC 1.1.1.35). Catalysed by 3-hydroxyacyl-CoA dehydrogenase / enoyl-CoA hydratase / 3-hydroxybutyryl-CoA epimerase / enoyl-CoA isomerase: fadB; 3-hydroxyacyl-CoA dehydrogenase: GOM96_09920.
(28) Acetoacetyl-CoA <=> Acetyl-CoA. 2 Acetyl-CoA <=> CoA + Acetoacetyl-CoA (R00238, EC 2.3.1.16, 2.3.1.9). Catalysed by acetyl-CoA C-acetyltransferase: GOM96_01445, GOM96_01465, GOM96_01785, GOM96_06630, GOM96_18160; acetyl-CoA acyltransferase: GOM96_03960, fadA.

## Fatty acid biosynthesis, initiation (module M00082, partly present)
(1) Acetyl-CoA => Malonyl-CoA. ATP + Acetyl-CoA + HCO3- <=> ADP + Orthophosphate + Malonyl-CoA (R00742, EC 6.4.1.2). Catalysed by acetyl-CoA carboxylase, biotin carboxylase subunit: accC (GOM96_06865); acetyl-CoA carboxylase carboxyl transferase subunit alpha: GOM96_17750; acetyl-CoA carboxylase carboxyl transferase subunit beta: GOM96_00350; acetyl-CoA carboxylase biotin carboxyl carrier protein: GOM96_06860.
(2) Malonyl-CoA => Malonyl-[acyl-carrier protein]. Malonyl-CoA + Acyl-carrier protein <=> CoA + Malonyl-[acyl-carrier protein] (R01626, EC 2.3.1.39). Catalysed by [acyl-carrier-protein] S-malonyltransferase: fabD (GOM96_05085).
(3) From the substrate of step 1: Acetyl-CoA => Acetyl-[acyl-carrier protein]. Reaction R01624. No gene is listed for this step.
(4) Acetyl-[acyl-carrier protein] + Malonyl-[acyl-carrier protein] => Acetoacetyl-[acp]. Reaction R04355 (fabB, fabF), as in step 1 of module M00083.

## Further reactions
* Hexadecanoic acid => Palmitoyl-CoA. ATP + Hexadecanoic acid + CoA <=> AMP + Palmitoyl-CoA + Diphosphate (R01280, EC 6.2.1.3). Catalysed by long-chain-fatty-acid---CoA ligase: GOM96_13625, GOM96_15775, GOM96_15780.
* Hexadecanoyl-[acp] => 3-Oxostearoyl-[acp]. Hexadecanoyl-[acp] + Malonyl-[acyl-carrier protein] <=> 3-Oxostearoyl-[acp] + Acyl-carrier protein + CO2 (R07762, EC 2.3.1.179, 2.3.1.41). Catalysed by 3-oxoacyl-[acyl-carrier-protein] synthase I: fabB; 3-oxoacyl-[acyl-carrier-protein] synthase II: fabF.
* 3-Oxostearoyl-[acp] => (3R)-3-Hydroxyoctadecanoyl-[acyl-carrier protein]. 3-Oxostearoyl-[acp] + NADPH + H+ <=> (3R)-3-Hydroxyoctadecanoyl-[acyl-carrier protein] + NADP+ (R07763, EC 1.1.1.100). Catalysed by 3-oxoacyl-[acyl-carrier protein] reductase: GOM96_01455, fabG, GOM96_06375.
* (3R)-3-Hydroxyoctadecanoyl-[acyl-carrier protein] => (2E)-Octadecenoyl-[acp]. (3R)-3-Hydroxyoctadecanoyl-[acyl-carrier protein] <=> (2E)-Octadecenoyl-[acp] + H2O (R07764, EC 2.3.1.-, 4.2.1.-). Catalysed by 3-hydroxyacyl-[acyl-carrier-protein] dehydratase: fabZ.
* (2E)-Octadecenoyl-[acp] => Octadecanoyl-[acyl-carrier protein]. (2E)-Octadecenoyl-[acp] + NADH + H+ <=> Octadecanoyl-[acyl-carrier protein] + NAD+ (R07765, EC 1.3.1.9). Catalysed by enoyl-[acyl-carrier protein] reductase I: GOM96_02470.

## Modules complete in this genome
* beta-Oxidation, acyl-CoA synthesis (M00086)
* Fatty acid biosynthesis, elongation (M00083)
* beta-Oxidation (M00087)
